AGORA2 Escherichia coli MP021017 3, a genome-scale metabolic model of Escherichia coli MP021017 3: subsystems with one or two reactions

Xylene degradation
- 2-Methylbenzaldehyde + H2O + NADP+ <=> 2-Methylbenzoic acid + 2 H+ + NADPH in the cytosol. 2-Methylbenzaldehyde: NADP+ Oxidoreductase, encoded by WP_001428116.1.

Carbon fixation pathways in prokaryotes
- 3-hydroxypropanoyl-CoA(4-) <=> H2O + acryloyl-CoA(4-) in the cytosol. 3-Hydroxypropionyl-CoA hydro-lyase, encoded by (ECMP0210173_RS22865 or ECMP0210173_RS14025) or (WP_001687627.1 or ECMP0210173_RS11310).

Glycine, serine and threonine metabolism
- 2-Aminobut-2-enoate + H2O <=> 2-Oxobutanoate + Ammonium in the cytosol. 2-Aminobut-2-enoate aminohydrolase (spontaneous), encoded by ECMP0210173_RS11865.

Ether lipid metabolism
- Acyl coenzyme A + 1-Alkenylglycerophosphocholine <=> Choline plasmalogen + CoA + H+ in the cytosol. Acyl-CoA:1-O-alk-1-enyl-glycero-3-phosphocholine 2-O-acyltransferase, encoded by WP_001690185.1.

Atrazine degradation
- Biuret + H2O <=> Allophanate + Ammonium in the cytosol. biuret amidohydrolase, encoded by ECMP0210173_RS19680 or WP_000114984.1.
- Biuret + H2O + H+ <=> CO2 + Ammonium + Urea in the cytosol. Biuret amidohydrolase, encoded by ECMP0210173_RS19680 or WP_000114984.1.

Transport, extracellular
- Benzamide [extracellular space] <=> Benzamide [periplasm]. Benzamide diffusion extracellular to periplasm, no gene assigned.

C5-branched dibasic acid metabolism
- (3S)-Citryl-CoA <=> Acetyl-CoA + H+ + Oxaloacetate in the cytosol. (3S)-citryl-CoA oxaloacetate-lyase (acetyl-CoA-forming), encoded by WP_000478709.1 or ECMP0210173_RS06770.

Steroid metabolism
- 25(S)-trihydroxycoprostanoyl-CoA + NAD+ <=> 3a,7a-Dihydroxy-5b-24-oxocholestanoyl-CoA + H+ + NADH in the cytosol. 3alpha,7alpha,24-trihydroxy-5beta-cholestanoyl-CoA oxidoreductase (NAD), encoded by ECMP0210173_RS22865 or ECMP0210173_RS14025.
- 11-deoxycorticosterone <=> 20-Hydroxy-3-oxopregn-4-en-21-al in the cytosol. 11-Deoxycorticosterone ketol-isomerase, encoded by ECMP0210173_RS17015 or WP_000724153.1.

Biosynthesis of siderophore group nonribosomal peptides
- H2O + Isochorismate => 2,3-Dihydro-2,3-dihydroxybenzoate + Pyruvate in the cytosol. isochorismatase (EC 3.3.2.1), encoded by ECMP0210173_RS03885.
- 2,3-Dihydro-2,3-dihydroxybenzoate + NAD+ <=> 2,3-Dihydroxybenzoate + H+ + NADH in the cytosol. 2,3-dihydro-2,3-dihydroxybenzoate dehydrogenase (EC 1.3.1.28), encoded by ECMP0210173_RS03890.

Nicotine degradation
- 2,3-Dimethylmalate <=> Propionate + Pyruvate in the cytosol. 2,3-Dimethylmalate pyruvate-lyase, encoded by WP_000639996.1.

Diterpenoid biosynthesis
- 2-Oxoglutarate + Gibberellin A9 + O2 <=> CO2 + Gibberellin A4 + Succinate in the cytosol. (Gibberellin-9),2-oxoglutarate:oxygen oxidoreductase (3beta-hydroxylating), encoded by WP_000004049.1.
- 2-Oxoglutarate + Gibberellin 20 + O2 => CO2 + Gibberellin 1 + Succinate in the cytosol. (Gibberellin-20),2-oxoglutarate:oxygen oxidoreductase (3beta-hydroxylating), encoded by WP_000004049.1.

Heparan sulfate degradation
- H2O + Lactulose => D-Fructose + D-Galactose in the cytosol. B-galactosidase (Lactulose), encoded by 1116059.3.533_12.peg.

tRNA Charging
- L-Glutamyl-tRNA(Glu) + H+ + NADPH => L-Glutamate 1-semialdehyde + NADP+ + tRNA (Glu) in the cytosol. glutamyl-tRNA reductase (EC 1.2.1.70), encoded by WP_001409174.1 or ECMP0210173_RS07485.
- ATP + L-glutamate + tRNA (Glu) => AMP + L-Glutamyl-tRNA(Glu) + Diphosphate in the cytosol. Glutamyl-tRNA synthetase (EC 6.1.1.17), encoded by ECMP0210173_RS14255.

Glycosphingolipid metabolism
- gibberellin A1(1-) + H2O => GA2 + D-Galactose in the cytosol. Beta-Galactosidase (EC 3.2.1.23), encoded by ECMP0210173_RS02775.

Arachidonic acid metabolism
- 5(S)-HPETE(1-) + 2 Reduced glutathione => 5(S)-HETE + Oxidized glutathione + H2O in the cytosol. Glutathione Peroxidase (EC 1.11.1.9), encoded by WP_001410020.1 or ECMP0210173_RS10290.

Bile acid synthesis
- 3a,7a-Dihydroxy-5b-24-oxocholestanoyl-CoA + CoA => chenodeoxycholoyl coenzyme a + Propanoyl-CoA in the cytosol. Propanoyl Coenzyme A C-Acyltransferase cytosolic, encoded by WP_024197364.1 or ECMP0210173_RS02765.
- NAD+ + 5beta-cholestane-3alpha,7alpha,26-triol <=> H+ + NADH + 3alpha,7alpha-dihydroxy-5beta-cholestan-26-al in the cytosol. Alcohol Dehydrogenase Bile Acid Biosynthesis, encoded by ECMP0210173_RS21280 or ECMP0210173_RS02660 or ECMP0210173_RS07635 or WP_000855625.1 or WP_001058802.1 or ECMP0210173_RS25040 or ECMP0210173_RS08925.

Taurine and hypotaurine metabolism
- L-cysteate(1-) + H+ => CO2 + Taurine in the cytosol. 3-Sulfoalanine Carboxy-Lyase (EC 4.1.1.15, 4.1.1.29), encoded by WP_032286173.1.
- L-arginine + Taurine <=> Ornithine + Taurocyamine in the cytosol. L-arginine:taurine amidinotransferase, encoded by ECMP0210173_RS14610 or WP_001410759.1 or ECMP0210173_RS05270 or ECMP0210173_RS23430 or WP_000130189.1 or ECMP0210173_RS01375.

Histone phosphorylation
- Protein serine <=> [Protein]-D-serine in the cytosol. [Protein]-L-serine epimerase, encoded by WP_000201820.1 or ECMP0210173_RS23540.
- ATP + Protein histidine => ADP + H+ + Protein N-pros-phosphohistidine in the cytosol. ATP:protein-L-histidine N(pi)-phosphotransferase, encoded by ECMP0210173_RS18825 or WP_000095707.1 or ECMP0210173_RS13795.

Limonene and pinene degradation
- cis-2-Methyl-5-isopropylhexa-2,5-dienal + H2O + NAD+ <=> cis-2-Methyl-5-isopropylhexa-2,5-dienoic acid + 2 H+ + NADH in the cytosol. cis-2-Methyl-5-isopropylhexa-2,5-dienal dehydrogenase, encoded by WP_000799956.1 or WP_001689853.1 or ECMP0210173_RS20425.
- H2O + NAD+ + trans-2-Methyl-5-isopropylhexa-2,5-dienal <=> 2 H+ + NADH + trans-2-Methyl-5-isopropylhexa-2,5-dienoic acid in the cytosol. trans-2-Methyl-5-isopropylhexa-2,5-dienal dehydrogenase, encoded by WP_000799956.1 or WP_001689853.1 or ECMP0210173_RS20425.

Naphthalene degradation
- 2-Methylnaphthalene + Fumarate => Naphthyl-2-methyl-succinic acid in the cytosol. Spore photoproduct lyase (EC 4.1.99.-), encoded by WP_001411280.1.
- Naphthyl-2-methyl-succinic acid + Succinyl-CoA <=> Naphthyl-2-methyl-succinyl-CoA + Succinate in the cytosol. Acetyl-CoA:acetoacetyl-CoA transferase, alpha subunit (EC 2.8.3.8) (EC 2.8.3.-), encoded by (ECMP0210173_RS13425 or ECMP0210173_RS10200) and (ECMP0210173_RS13420 or ECMP0210173_RS10200).

D-Arginine and D-ornithine metabolism
- Ornithine <=> D-ornithinium(1+) in the cytosol. Ornithine racemase, encoded by ECMP0210173_RS14025 or ECMP0210173_RS22865.

Cyanoamino acid metabolism
- (Z)-Phenylacetaldehyde oxime <=> Benzyl cyanide + H2O in the cytosol. (Z)-phenylacetaldehyde-oxime hydro-lyase, encoded by WP_001412042.1 or WP_001684836.1 or WP_001686823.1 or ECMP0210173_RS23940 or ECMP0210173_RS07165.

CoA catabolism
- H2O + pantetheine => cysteaminium + (R)-Pantothenate in the cytosol. (R)-Pantetheine Amidohydrolase (EC 3.5.1.92), encoded by WP_000368508.1 or ECMP0210173_RS10720.
- N-[(R)-pantothenoyl]-L-cysteinate + ATP <=> N-((R)-4-Phosphopantothenoyl)-L-cysteine + ADP + H+ in the cytosol. ATP:Pantothenate 4-Phosphotransferase (EC 2.7.1.33), encoded by ECMP0210173_RS00795.

Oxidative phosphorylation
- H2O + Diphosphate => H+ + 2 phosphate in the cytosol. Inorganic Diphosphatase (EC 3.6.1.1), encoded by (WP_000055072.1 or ECMP0210173_RS24860) or WP_000917126.1.

Lipoate metabolism
- ATP + Lipoate <=> lipoyl-AMP(1-) + Diphosphate in the cytosol. RE1944 (EC 2.3.1.65), encoded by ECMP0210173_RS01245 or ECMP0210173_RS01240.

Carbon fixation in photosynthetic organisms
- H2O + Sedoheptulose 1,7-bisphosphate => phosphate + Sedoheptulose 7-phosphate in the cytosol. Sedoheptulose 1,7-bisphosphate 1-phosphohydrolase, encoded by ECMP0210173_RS12365.

Isoquinoline alkaloid biosynthesis
- S-Adenosyl-L-methionine + Phospholipid olefinic fatty acid <=> S-Adenosyl-L-homocysteine + H+ + Phospholipid methylene fatty acid in the cytosol. S-Adenosyl-L-methionine:unsaturated-phospholipid methyltransferase, encoded by ECMP0210173_RS22810.

Selenoamino acid metabolism
- ATP + H2O + Selenide => AMP + phosphate + Selenophosphate in the cytosol. Selenophosphate Synthase (EC 2.7.9.3), encoded by ECMP0210173_RS10820 or (WP_001690130.1 or WP_001297658.1).